Aminobenzoate degradation in Escherichia coli KTE181
Subsystem of AGORA2 Escherichia coli KTE181, a genome-scale metabolic model of Escherichia coli KTE181, version 2.01. It holds 6 reactions and 8 genes.

1. 4 hydroxybenzoate carboxy lyase phenol forming (4HBZCL)
   4-hydroxybenzoate + H+ <-> CO2 + Phenol  (cytosol)
   Genes: A139_RS04395

2. 4-Nitrophenyl phosphate phosphohydrolase (4NTPPH2), EC 3.1.3.1, 3.1.3.2, 3.1.3.41
   4-nitrophenyl phosphate(2-) + H2O -> H+ + phosphate + 4-Hydroxynitrobenzene, p-Nitrophenol  (cytosol)
   Genes: (WP_000814390.1 or A139_RS00980) or WP_000114248.1

3. ATP:anthranilate N-adenylyltransferase (AAT)
   anthranilate + ATP <-> N-Adenylylanthranilate + Diphosphate  (cytosol)
   Genes: A139_RS02225

4. 4-aminobenzoate,NADPH:oxygen oxidoreductase (1-hydroxylating, decarboxylating) (ABZOOR)
   4-Aminobenzoate + 2 H+ + NADPH + O2 -> 4-Aminophenol + CO2 + H2O + NADP+  (cytosol)
   Genes: WP_001175460.1 or A139_RS03325

5. 4-aminobenzoate,NADH:oxygen oxidoreductase (1-hydroxylating, decarboxylating) (ABZOR)
   4-Aminobenzoate + 2 H+ + NADH + O2 -> 4-Aminophenol + CO2 + H2O + NAD+  (cytosol)
   Genes: WP_001175460.1 or A139_RS03325

6. Acylamide aminohydrolase (BZAMAH), EC 3.5.1.4
   Benzamide + H2O -> benzoate + Ammonium  (cytosol)
   Genes: A139_RS01865